Organism: Homo sapiens
Category: Metabolic

Summary
A triglyceride (TG, triacylglycerol, TAG, or triacylglyceride) is an ester derived from glycerol and three fatty acids. Triglycerides are the main constituents of body fat in humans and other animals, as well as vegetable fat. They are also present in the blood to enable the bidirectional transference of adipose fat and blood glucose from the liver, and are a major component of human skin oils. (Wikipedia) De novo biosynthesis of triglycerides is also known as the phosphatidic acid pathway, and it is mainly associated with the liver and adipose tissue. All membrane-localized enzymes are coloured dark green in the image. First, dihydroxyacetone phosphate (or glycerone phosphate) from glycolysis is used by the cytosolic enzyme glycerol-3-phosphate dehydrogenase [NAD(+)] to synthesize sn-glycerol 3-phosphate. Second, the mitochondrial outer membrane enzyme glycerol-3-phosphate acyltransferase esterifies an acyl-group to the sn-1 position of sn-glycerol 3-phosphate to form 1-acyl-sn-glycerol 3-phosphate (lysophosphatidic acid or LPA). The next three steps are localized to the endoplasmic reticulum membrane. The enzyme 1-acyl-sn-glycerol-3-phosphate acyltransferase converts LPA into phosphatidic acid (1,2-diacyl-sn-glycerol 3-phosphate) by esterifying an acyl-group to the sn-2 position of the glycerol backbone. Next, magnesium-dependent phosphatidate phosphatase catalyzes the conversion of phosphatidic acid into diacylglycerol. Last, the enzyme diacylglycerol O-acyltransferase synthesizes triacylglycerol from diacylglycerol and a fatty acyl-CoA.

Reactions
1. NADH + Dihydroxyacetone phosphate + Hydrogen Ion => NAD + Glycerol 3-phosphate; catalyst: Glycerol-3-phosphate dehydrogenase [NAD(+)], cytoplasmic (GPD1)
2. Anteisoheneicosanoyl-CoA + Glycerol 3-phosphate => Coenzyme A + LPA(a-21:0/0:0); catalyst: Glycerol-3-phosphate acyltransferase 1, mitochondrial (GPAM)
3. Pentadecanoyl-CoA + LPA(a-21:0/0:0) => Coenzyme A + PA(a-21:0/15:0); catalyst: 1-acyl-sn-glycerol-3-phosphate acyltransferase alpha (AGPAT1)
4. Water + PA(a-21:0/15:0) => DG(a-21:0/15:0/0:0) + Phosphate; catalyst: Phosphatidate phosphatase LPIN1 (LPIN1)
5. DG(a-21:0/15:0/0:0) + Isohexadecanoyl-CoA => Coenzyme A + TG(a-21:0/15:0/i-16:0); catalyst: Diacylglycerol O-acyltransferase 1 (DGAT1)

Linked pathways
Glycolysis via Dihydroxyacetone phosphate

Proteins
Glycerol-3-phosphate acyltransferase 1, mitochondrial (GPAM, Q9HCL2); Glycerol-3-phosphate dehydrogenase [NAD(+)], cytoplasmic (GPD1, P21695); 1-acyl-sn-glycerol-3-phosphate acyltransferase alpha (AGPAT1, Q99943); Diacylglycerol O-acyltransferase 1 (DGAT1, O75907); Phosphatidate phosphatase LPIN1 (LPIN1, Q14693)

Metabolites
Anteisoheneicosanoyl-CoA; Coenzyme A; DG(a-21:0/15:0/0:0); Dihydroxyacetone phosphate; Glycerol 3-phosphate; Hydrogen Ion; Isohexadecanoyl-CoA; LPA(a-21:0/0:0); NAD; NADH; PA(a-21:0/15:0); Pentadecanoyl-CoA; Phosphate; TG(a-21:0/15:0/i-16:0); Water

References
PMID 18238778, PMID 21873652, PMID 16214399, PMID 8944226, PMID 24549054, PMID 7772607, PMID 14702039, PMID 17974005

Pathway: De Novo Triacylglycerol Biosynthesis TG(a-21:0/15:0/i-16:0) (SMP0038002, PW038906)